One subsystem of SRR9220317.asm1 (Gibbons-Lab/2021_microbiome_course_data), a genome-scale metabolic model of an organism or community that the file does not name: 12 reactions and 14 genes.
The model file names no subsystems; reactions are grouped by the subsystem or pathway that their identifiers have in BiGG, VMH, KEGG or MetaCyc, so a group may be only a fragment of its pathway.

1. Acetate kinase, EC 2.7.2.1, 2.7.2.15
   Acetate + ATP ⇌ Acetyl phosphate + ADP  (cytosol)
   Genes: k141_17_176 or k141_7_12

2. Phosphotransacetylase, EC 2.3.1.8
   Acetyl-CoA + Phosphate ⇌ Acetyl phosphate + CoA  (cytosol)
   Genes: k141_7_11

3. Alcohol dehydrogenase (L-lactaldehyde), EC 1.1.1.21, 1.1.1.6, 1.1.1.78
   L-Lactaldehyde + NAD+ ⇌ H+ + Methylglyoxal + NADH  (cytosol)
   Genes: k141_7_144

4. Aldose reductase (acetol)
   Acetol cytosol + H+ + NADPH → (S)-Propane-1,2-diol + NADP+  (cytosol)
   Genes: k141_14_5 or k141_23_380

5. Lactate racemase, EC 5.1.2.1
   L-Lactate ⇌ D-Lactate  (cytosol)
   Genes: k141_26_33

6. D-lactate dehydrogenase, EC 1.1.1.28
   D-Lactate + NAD+ ⇌ H+ + NADH + Pyruvate  (cytosol)
   Genes: k141_23_25 or k141_23_366

7. Pyruvate formate lyase, EC 2.3.1.54
   CoA + Pyruvate → Acetyl-CoA + Formate  (cytosol)
   Genes: k141_26_153 or (k141_26_153 and k141_26_154)

8. Acetaldehyde dehydrogenase (acetylating), EC 1.2.1.10
   Acetaldehyde + CoA + NAD+ ⇌ Acetyl-CoA + H+ + NADH  (cytosol)
   Genes: k141_17_186 or k141_23_380

9. Pyruvate flavodoxin oxidoreductase, EC 1.2.7.-, 1.2.7.1
   CoA + Flavodoxin (oxidized) - obsolete + H+ + Pyruvate → Acetyl-CoA + CO2 + Flavodoxin (reduced) - obsolete  (cytosol)

10. Sodium transport out via ABC system, EC 3.6.3.15, 3.6.3.7
   ATP [cytosol] + H2O [cytosol] + Sodium [cytosol] → ADP [cytosol] + H+ [cytosol] + Sodium [extracellular space] + Phosphate [cytosol]
   Genes: k141_26_101

11. Alcohol dehydrogenase  reverse rxn  acetaldehyde   ethanol, EC 1.1.1.1, 1.1.1.71
   Acetaldehyde + H+ + NADH ⇌ Ethanol + NAD+  (cytosol)
   Genes: k141_4_69 or k141_7_144

12. Alcohol dehydrogenase (ethanol), EC 1.1.1.1, 1.1.1.71
   Ethanol + NAD+ ⇌ Acetaldehyde + H+ + NADH  (cytosol)
   Genes: k141_17_186 or k141_23_380 or k141_4_69 or k141_7_144

Subsystem: Pyruvate metabolism